Pathway: Glutathione metabolism - Chitinophaga sp. 180180018-2
KEGG pathway chii00480
Organism: Chitinophaga sp. 180180018-2 (Prokaryotes > Bacteria > Bacteroidota > Chitinophaga)
Genes are placed on KEGG's reference pathway by orthology. The organism may not use every step.
Only part of this genome's gene assignments is listed here.
Class: Metabolism > Metabolism of other amino acids

Reactions:
NADP+ => NADPH. Isocitrate + NADP+ <=> 2-Oxoglutarate + CO2 + NADPH + H+ (R00267, EC 1.1.1.42). Catalysed by isocitrate dehydrogenase: icd (UNH65_02645), icd (UNH65_02650).
NADP+ => NADPH. 6-Phospho-D-gluconate + NADP+ <=> D-Ribulose 5-phosphate + CO2 + NADPH + H+ (R01528, EC 1.1.1.44). Catalysed by 6-phosphogluconate dehydrogenase: gndA (UNH65_26450).
